A KEGG organism pathway
Organism: Nocardia mangyaensis (Prokaryotes > Bacteria > Actinomycetota > Nocardia)
Derived from the reference map by orthology, which does not show that the pathway is active here.

Reaction sequence 1
(1) Pyruvate => (S)-2-Acetolactate. (S)-2-Acetolactate + CO2 <=> 2 Pyruvate (R00226, EC 2.2.1.6). Catalysed by acetolactate synthase I/II/III large subunit: BOX37_17110, BOX37_22180, BOX37_31650; acetolactate synthase I/III small subunit: BOX37_22175.
(2) (S)-2-Acetolactate <=> 3-Hydroxy-3-methyl-2-oxobutanoic acid (R05071, EC 1.1.1.86). Catalysed by ketol-acid reductoisomerase: BOX37_22170.
(3) 3-Hydroxy-3-methyl-2-oxobutanoic acid => (R)-2,3-Dihydroxy-3-methylbutanoate. (R)-2,3-Dihydroxy-3-methylbutanoate + NADP+ <=> 3-Hydroxy-3-methyl-2-oxobutanoic acid + NADPH + H+ (R04440, EC 1.1.1.86). Catalysed by ketol-acid reductoisomerase: BOX37_22170.
- Alternative to steps 2-3: (S)-2-Acetolactate => (R)-2,3-Dihydroxy-3-methylbutanoate. (R)-2,3-Dihydroxy-3-methylbutanoate + NADP+ <=> (S)-2-Acetolactate + NADPH + H+ (R04439, EC 1.1.1.86). Catalysed by ketol-acid reductoisomerase: BOX37_22170.
(4) (R)-2,3-Dihydroxy-3-methylbutanoate => 3-Methyl-2-oxobutanoic acid. (R)-2,3-Dihydroxy-3-methylbutanoate <=> 3-Methyl-2-oxobutanoic acid + H2O (R04441, EC 4.2.1.9). Catalysed by dihydroxy-acid dehydratase: BOX37_17205, BOX37_22190.
(5) 3-Methyl-2-oxobutanoic acid <=> L-Valine. L-Valine + 2-Oxoglutarate <=> 3-Methyl-2-oxobutanoic acid + L-Glutamate (R01214, EC 2.6.1.42). Catalysed by branched-chain amino acid aminotransferase: BOX37_01430, BOX37_08760.
(6) New starting compound: 2-Oxobutanoate => (S)-2-Aceto-2-hydroxybutanoate. Pyruvate + 2-Oxobutanoate <=> (S)-2-Aceto-2-hydroxybutanoate + CO2 (R08648, EC 2.2.1.6). Catalysed by acetolactate synthase I/II/III large subunit: BOX37_17110, BOX37_22180, BOX37_31650; acetolactate synthase I/III small subunit: BOX37_22175.
(7) (S)-2-Aceto-2-hydroxybutanoate <=> (R)-3-Hydroxy-3-methyl-2-oxopentanoate (R05069, EC 1.1.1.86). Catalysed by ketol-acid reductoisomerase: BOX37_22170.
(8) (R)-3-Hydroxy-3-methyl-2-oxopentanoate => (R)-2,3-Dihydroxy-3-methylpentanoate. (R)-2,3-Dihydroxy-3-methylpentanoate + NADP+ <=> (R)-3-Hydroxy-3-methyl-2-oxopentanoate + NADPH + H+ (R05068, EC 1.1.1.86). Catalysed by ketol-acid reductoisomerase: BOX37_22170.
(9) (R)-2,3-Dihydroxy-3-methylpentanoate => (S)-3-Methyl-2-oxopentanoic acid. (R)-2,3-Dihydroxy-3-methylpentanoate <=> (S)-3-Methyl-2-oxopentanoic acid + H2O (R05070, EC 4.2.1.9). Catalysed by dihydroxy-acid dehydratase: BOX37_17205, BOX37_22190.
(10) (S)-3-Methyl-2-oxopentanoic acid <=> L-Isoleucine. L-Isoleucine + 2-Oxoglutarate <=> (S)-3-Methyl-2-oxopentanoic acid + L-Glutamate (R02199, EC 2.6.1.42). Catalysed by branched-chain amino acid aminotransferase: BOX37_01430, BOX37_08760.

Reaction sequence 2
(1) Oxaloacetate + Acetyl-CoA => Citrate. Citrate + CoA <=> Acetyl-CoA + H2O + Oxaloacetate (R00351, EC 2.3.3.1). Catalysed by citrate synthase: BOX37_03160, BOX37_03175.
(2) Citrate => Isocitrate. Citrate <=> cis-Aconitate + H2O (R01325, EC 4.2.1.3). Catalysed by aconitate hydratase A / 2-methylisocitrate dehydratase: BOX37_18785. Then: Isocitrate <=> cis-Aconitate + H2O (R01900, EC 4.2.1.3). Catalysed by aconitate hydratase A / 2-methylisocitrate dehydratase: BOX37_18785. Alternatively: Citrate <=> Isocitrate (R01324, EC 4.2.1.3). Catalysed by aconitate hydratase A / 2-methylisocitrate dehydratase: BOX37_18785.
(3) Isocitrate => 2-Oxoglutarate. Isocitrate + NADP+ <=> Oxalosuccinate + NADPH + H+ (R01899, EC 1.1.1.42). Catalysed by isocitrate dehydrogenase: BOX37_04520. Then: Oxalosuccinate <=> 2-Oxoglutarate + CO2 (R00268, EC 1.1.1.42). Catalysed by isocitrate dehydrogenase: BOX37_04520. Alternatively: Isocitrate + NADP+ <=> 2-Oxoglutarate + CO2 + NADPH + H+ (R00267, EC 1.1.1.42). Catalysed by isocitrate dehydrogenase: BOX37_04520.

Reaction sequence 3
(1) L-Glutamate => N-Acetyl-L-glutamate. Acetyl-CoA + L-Glutamate <=> CoA + N-Acetyl-L-glutamate (R00259, EC 2.3.1.1). Catalysed by amino-acid N-acetyltransferase: BOX37_20910; glutamate N-acetyltransferase / amino-acid N-acetyltransferase: BOX37_10045; N-acetylglutamate synthase: BOX37_30380.
(2) N-Acetyl-L-glutamate => N-Acetyl-L-glutamate 5-phosphate. ATP + N-Acetyl-L-glutamate <=> ADP + N-Acetyl-L-glutamate 5-phosphate (R02649, EC 2.7.2.8). Catalysed by acetylglutamate kinase: BOX37_10050.
(3) N-Acetyl-L-glutamate 5-phosphate => N-Acetyl-L-glutamate 5-semialdehyde. N-Acetyl-L-glutamate 5-semialdehyde + Orthophosphate + NADP+ <=> N-Acetyl-L-glutamate 5-phosphate + NADPH + H+ (R03443, EC 1.2.1.38). Catalysed by N-acetyl-gamma-glutamyl-phosphate reductase: BOX37_10040.
(4) N-Acetyl-L-glutamate 5-semialdehyde => N-Acetylornithine. N-Acetylornithine + 2-Oxoglutarate <=> N-Acetyl-L-glutamate 5-semialdehyde + L-Glutamate (R02283, EC 2.6.1.11). Catalysed by acetylornithine/N-succinyldiaminopimelate aminotransferase: BOX37_10055.
(5) N-Acetylornithine => L-Ornithine. N-Acetylornithine + L-Glutamate <=> L-Ornithine + N-Acetyl-L-glutamate (R02282, EC 2.3.1.35). Catalysed by glutamate N-acetyltransferase / amino-acid N-acetyltransferase: BOX37_10045.

Reaction sequence 4
(1) 3-Methyl-2-oxobutanoic acid + Acetyl-CoA => alpha-Isopropylmalate. alpha-Isopropylmalate + CoA <=> Acetyl-CoA + 3-Methyl-2-oxobutanoic acid + H2O (R01213, EC 2.3.3.13). Catalysed by 2-isopropylmalate synthase: BOX37_01380.
(2) alpha-Isopropylmalate => (2R,3S)-3-Isopropylmalate. alpha-Isopropylmalate <=> 2-Isopropylmaleate + H2O (R03968, EC 4.2.1.33). Catalysed by 3-isopropylmalate/(R)-2-methylmalate dehydratase large subunit: BOX37_21900; 3-isopropylmalate/(R)-2-methylmalate dehydratase small subunit: BOX37_21895. Then: (2R,3S)-3-Isopropylmalate <=> 2-Isopropylmaleate + H2O (R04001, EC 4.2.1.33). Catalysed by 3-isopropylmalate/(R)-2-methylmalate dehydratase large subunit: BOX37_21900; 3-isopropylmalate/(R)-2-methylmalate dehydratase small subunit: BOX37_21895.
(3) (2R,3S)-3-Isopropylmalate => 4-Methyl-2-oxopentanoate. (2R,3S)-3-Isopropylmalate + NAD+ <=> (2S)-2-Isopropyl-3-oxosuccinate + NADH + H+ (R04426, EC 1.1.1.85). Catalysed by 3-isopropylmalate dehydrogenase: BOX37_09705, BOX37_21935. Then: 4-Methyl-2-oxopentanoate + CO2 <=> (2S)-2-Isopropyl-3-oxosuccinate (R01652). Non-enzymatic.

Reaction sequence 5
(1) L-Aspartate => 4-Phospho-L-aspartate. ATP + L-Aspartate <=> ADP + 4-Phospho-L-aspartate (R00480, EC 2.7.2.4). Catalysed by aspartate kinase: BOX37_01420, BOX37_10385.
(2) 4-Phospho-L-aspartate => L-Aspartate 4-semialdehyde. L-Aspartate 4-semialdehyde + Orthophosphate + NADP+ <=> 4-Phospho-L-aspartate + NADPH + H+ (R02291, EC 1.2.1.11). Catalysed by aspartate-semialdehyde dehydrogenase: BOX37_01425.
(3) L-Aspartate 4-semialdehyde => L-2,4-Diaminobutanoate. L-Glutamate + L-Aspartate 4-semialdehyde <=> 2-Oxoglutarate + L-2,4-Diaminobutanoate (R06977, EC 2.6.1.76). Catalysed by diaminobutyrate-2-oxoglutarate transaminase: BOX37_12420.
(4) L-2,4-Diaminobutanoate => N(gamma)-Acetyldiaminobutyrate. L-2,4-Diaminobutanoate + Acetyl-CoA <=> N(gamma)-Acetyldiaminobutyrate + CoA (R06978, EC 2.3.1.178). Catalysed by L-2,4-diaminobutyric acid acetyltransferase: BOX37_12415.
(5) N(gamma)-Acetyldiaminobutyrate => Ectoine. N(gamma)-Acetyldiaminobutyrate <=> H2O + Ectoine (R06979, EC 4.2.1.108). Catalysed by L-ectoine synthase: ectC (BOX37_12425).

Reaction sequence 6 (genes listed for only part of it)
(1) Pyruvate => (R)-2-Methylmalate. Reaction R07399. No gene is listed for this step.
(2) (R)-2-Methylmalate => 2-Methylmaleate. (R)-2-Methylmalate <=> 2-Methylmaleate + H2O (R03896, EC 4.2.1.35). Catalysed by 3-isopropylmalate/(R)-2-methylmalate dehydratase large subunit: BOX37_21900; 3-isopropylmalate/(R)-2-methylmalate dehydratase small subunit: BOX37_21895.
(3) 2-Methylmaleate => D-erythro-3-Methylmalate. 2-Methylmaleate + H2O <=> D-erythro-3-Methylmalate (R03898, EC 4.2.1.35). Catalysed by 3-isopropylmalate/(R)-2-methylmalate dehydratase large subunit: BOX37_21900; 3-isopropylmalate/(R)-2-methylmalate dehydratase small subunit: BOX37_21895.
(4) D-erythro-3-Methylmalate => 2-Oxobutanoate. 2-Oxobutanoate + CO2 + NADH + H+ <=> D-erythro-3-Methylmalate + NAD+ (R00994, EC 1.1.1.85). Catalysed by 3-isopropylmalate dehydrogenase: BOX37_09705, BOX37_21935.

Further reactions
- 2-Oxoglutarate <=> L-Glutamate. L-Alanine + 2-Oxoglutarate <=> Pyruvate + L-Glutamate (R00258, EC 2.6.1.2). Catalysed by alanine-synthesizing transaminase: BOX37_31035.
- 2-Oxoglutarate => Succinyl-CoA. 2-Oxoglutarate + CoA + NAD+ <=> Succinyl-CoA + CO2 + NADH + H+ (R08549, EC 1.2.1.105). Catalysed by dihydrolipoyl dehydrogenase: BOX37_20080, BOX37_30195; multifunctional 2-oxoglutarate metabolism enzyme: kgd (BOX37_24945).
- 2-Oxoadipate => Glutaryl-CoA. 2-Oxoadipate + CoA + NAD+ <=> Glutaryl-CoA + CO2 + NADH + H+ (R01933, EC 1.2.1.-). Catalysed by dihydrolipoyl dehydrogenase: BOX37_20080, BOX37_30195.
- 2-Oxoadipate <=> L-2-Aminoadipate. L-2-Aminoadipate + 2-Oxoglutarate <=> 2-Oxoadipate + L-Glutamate (R01939, EC 2.6.1.39). Catalysed by 2-aminoadipate transaminase: BOX37_04775.
- Pyruvate => Acetyl-CoA. Pyruvate + CoA + NAD+ <=> Acetyl-CoA + CO2 + NADH + H+ (R00209, EC 1.2.1.104). Catalysed by pyruvate dehydrogenase E1 component subunit alpha: BOX37_20075; pyruvate dehydrogenase E1 component subunit beta: BOX37_20070; pyruvate dehydrogenase E1 component: BOX37_07830; dihydrolipoyl dehydrogenase: BOX37_20080, BOX37_30195; pyruvate dehydrogenase E2 component (dihydrolipoyllysine-residue acetyltransferase): BOX37_08660, BOX37_20065.
- 3-Methyl-2-oxobutanoic acid => 2-Methylpropanoyl-CoA. 3-Methyl-2-oxobutanoic acid + CoA + NAD+ <=> 2-Methylpropanoyl-CoA + CO2 + NADH + H+ (R01210, EC 1.2.1.25). Catalysed by 2-oxoisovalerate dehydrogenase E1 component subunit alpha: BOX37_05075; 2-oxoisovalerate dehydrogenase E1 component subunit beta: BOX37_05070; dihydrolipoyl dehydrogenase: BOX37_20080, BOX37_30195; 2-oxoisovalerate dehydrogenase E2 component (dihydrolipoyl transacylase): BOX37_05065; 2-oxoisovalerate dehydrogenase E1 component: BOX37_19005.
- 2-Oxobutanoate <=> (S)-2-Aminobutanoate. (S)-2-Aminobutanoate + 2-Oxoglutarate <=> 2-Oxobutanoate + L-Glutamate (R10991, EC 2.6.1.42). Catalysed by branched-chain amino acid aminotransferase: BOX37_01430, BOX37_08760.
- (S)-3-Methyl-2-oxopentanoic acid => (S)-2-Methylbutanoyl-CoA. (S)-3-Methyl-2-oxopentanoic acid + CoA + NAD+ <=> (S)-2-Methylbutanoyl-CoA + CO2 + NADH + H+ (R03171, EC 1.2.1.25). Catalysed by 2-oxoisovalerate dehydrogenase E1 component subunit alpha: BOX37_05075; 2-oxoisovalerate dehydrogenase E1 component subunit beta: BOX37_05070; dihydrolipoyl dehydrogenase: BOX37_20080, BOX37_30195; 2-oxoisovalerate dehydrogenase E2 component (dihydrolipoyl transacylase): BOX37_05065; 2-oxoisovalerate dehydrogenase E1 component: BOX37_19005.
- alpha-Isopropylmalate => (2R,3S)-3-Isopropylmalate. (2R,3S)-3-Isopropylmalate <=> alpha-Isopropylmalate (R10170, EC 4.2.1.33). Catalysed by 3-isopropylmalate/(R)-2-methylmalate dehydratase large subunit: BOX37_21900; 3-isopropylmalate/(R)-2-methylmalate dehydratase small subunit: BOX37_21895.
- (2R,3S)-3-Isopropylmalate => 4-Methyl-2-oxopentanoate. (2R,3S)-3-Isopropylmalate + NAD+ <=> 4-Methyl-2-oxopentanoate + CO2 + NADH + H+ (R10052, EC 1.1.1.85). Catalysed by 3-isopropylmalate dehydrogenase: BOX37_09705, BOX37_21935.
- 4-Methyl-2-oxopentanoate <=> L-Leucine. L-Leucine + 2-Oxoglutarate <=> 4-Methyl-2-oxopentanoate + L-Glutamate (R01090, EC 2.6.1.42). Catalysed by branched-chain amino acid aminotransferase: BOX37_01430, BOX37_08760.
- 4-Methyl-2-oxopentanoate => 3-Methylbutanoyl-CoA. 4-Methyl-2-oxopentanoate + CoA + NAD+ <=> 3-Methylbutanoyl-CoA + CO2 + NADH + H+ (R01651, EC 1.2.1.25). Catalysed by 2-oxoisovalerate dehydrogenase E1 component subunit alpha: BOX37_05075; 2-oxoisovalerate dehydrogenase E1 component subunit beta: BOX37_05070; dihydrolipoyl dehydrogenase: BOX37_20080, BOX37_30195; 2-oxoisovalerate dehydrogenase E2 component (dihydrolipoyl transacylase): BOX37_05065; 2-oxoisovalerate dehydrogenase E1 component: BOX37_19005.
- L-Alanine <=> Pyruvate. L-Alanine + Glyoxylate <=> Pyruvate + Glycine (R00369, EC 2.6.1.-). Catalysed by 2-aminoadipate transaminase: BOX37_04775.
- 2-(2'-Methylthio)ethylmalic acid <=> 3-(2'-Methylthio)ethylmalic acid (R08620, EC 4.2.1.170). Catalysed by 3-isopropylmalate/(R)-2-methylmalate dehydratase large subunit: BOX37_21900.
- Links 2-Oxo-5-methylthiopentanoic acid and Homomethionine. 2-Oxo-5-methylthiopentanoic acid + L-Amino acid <=> Homomethionine + 2-Oxo acid (R08622, EC 2.6.1.-). Catalysed by branched-chain amino acid aminotransferase: BOX37_01430, BOX37_08760.
- 2-(3'-Methylthio)propylmalic acid <=> 3-(3'-Methylthio)propylmalic acid (R08624, EC 4.2.1.170). Catalysed by 3-isopropylmalate/(R)-2-methylmalate dehydratase large subunit: BOX37_21900.
- Links 2-Oxo-6-methylthiohexanoic acid and Dihomomethionine. 2-Oxo-6-methylthiohexanoic acid + L-Amino acid <=> Dihomomethionine + 2-Oxo acid (R08626, EC 2.6.1.-). Catalysed by branched-chain amino acid aminotransferase: BOX37_01430, BOX37_08760.
- 2-(4'-Methylthio)butylmalic acid <=> 3-(4'-Methylthio)butylmalic acid (R08628, EC 4.2.1.170). Catalysed by 3-isopropylmalate/(R)-2-methylmalate dehydratase large subunit: BOX37_21900.
- 2-(5'-Methylthio)pentylmalic acid <=> 3-(5'-Methylthio)pentylmalic acid (R08634, EC 4.2.1.170). Catalysed by 3-isopropylmalate/(R)-2-methylmalate dehydratase large subunit: BOX37_21900.
- 2-(6'-Methylthio)hexylmalic acid <=> 3-(6'-Methylthio)hexylmalic acid (R08641, EC 4.2.1.170). Catalysed by 3-isopropylmalate/(R)-2-methylmalate dehydratase large subunit: BOX37_21900.
- 2-(7'-Methylthio)heptylmalic acid <=> 3-(7'-Methylthio)heptylmalic acid (R08645, EC 4.2.1.170). Catalysed by 3-isopropylmalate/(R)-2-methylmalate dehydratase large subunit: BOX37_21900.

Name of this pathway: 2-Oxocarboxylic acid metabolism - Nocardia mangyaensis
KEGG pathway nsl01210
Class: Pathway map

2-Oxocarboxylic acids, also called 2-oxo acids and alpha-keto acids, are the most elementary set of metabolites that includes pyruvate (2-oxopropanoate), 2-oxobutanoate, oxaloacetate (2-oxosuccinate) and 2-oxoglutarate. This diagram illustrates the architecture of chain extension and modification reaction modules for 2-oxocarboxylic acids. The chain extension module RM001 is a tricarboxylic pathway where acetyl-CoA derived carbon is used to extend the chain length by one. The chain modification modules RM002 (including RM032) and RM033, together with a reductive amination step (RC00006 or RC00036), generate basic and branched-chain amino acids, respectively. The modification module RM030 is used in the biosynthesis of glucosinolates, a class of plant secondary metabolites, for conversion to oxime followed by addition of thio-glucose moiety. Furthermore, the chain extension from 2-oxoadipate to 2-oxosuberate is followed by coenzyme B biosynthesis in methonogenic archaea.

Modules complete in this genome
- Valine/isoleucine biosynthesis, pyruvate => valine / 2-oxobutanoate => isoleucine (M00019)
- Ornithine biosynthesis, glutamate => ornithine (M00028)
- Ectoine biosynthesis, aspartate => ectoine (M00033)
- Citrate cycle, first carbon oxidation, oxaloacetate => 2-oxoglutarate (M00010)
- Citrate cycle, second carbon oxidation, 2-oxoglutarate => oxaloacetate (M00011)
- Leucine biosynthesis, 2-oxoisovalerate => 2-oxoisocaproate (M00432)
- Pyruvate oxidation, pyruvate => acetyl-CoA (M00307)
